One subsystem of Lactobacillus gasseri strain 494_LGAS (Tjmoutinho/Lactobacillus), a genome-scale metabolic model of Lactobacillus gasseri: 4 reactions and 4 genes.
The model file names no subsystems; reactions are grouped by the subsystem or pathway that their identifiers have in BiGG, VMH, KEGG or MetaCyc, so a group may be only a fragment of its pathway.

1. rxn04779, EC 3.5.4.-
   H2O + H+ + Cyromazine ⇌ NH3 + N-Cyclopropylammeline  (cytosol)
   Genes: 1596__SBML_DOT!SBML_DOT__peg_._1006

2. rxn04780, EC 3.5.4.-
   H2O + H+ + N-Cyclopropylammeline ⇌ NH3 + N-Cyclopropylammelide  (cytosol)
   Genes: 1596__SBML_DOT!SBML_DOT__peg_._1006

3. rxn04781, EC 3.5.4.-
   H2O + H+ + N-Cyclopropylammelide ⇌ Cyanuric acid + Cyclopropylamine  (cytosol)
   Genes: 1596__SBML_DOT!SBML_DOT__peg_._1006

4. biuret amidohydrolase, EC 3.5.1.84
   H2O + Biuret ⇌ NH3 + Allophanate  (cytosol)
   Genes: 1596__SBML_DOT!SBML_DOT__peg_._1100 or 1596__SBML_DOT!SBML_DOT__peg_._2955 or 1596__SBML_DOT!SBML_DOT__peg_._676

Subsystem: Atrazine degradation